A KEGG organism pathway
Organism: Bacillus velezensis SQR9 (Prokaryotes > Bacteria > Bacilli > Bacillus) (part 7 of 7)
Genes are placed on KEGG's reference pathway by orthology. The organism may not use every step.

Further reactions:
sn-Glycerol 3-phosphate <=> 1-Acyl-sn-glycerol 3-phosphate. Acyl phosphate + sn-Glycerol 3-phosphate <=> 1-Acyl-sn-glycerol 3-phosphate + Orthophosphate (R12241, EC 2.3.1.275). Catalysed by acyl phosphate:glycerol-3-phosphate acyltransferase: yneS (V529_17570).
1,2-Diacyl-sn-glycerol <=> Phosphatidate. ATP + 1,2-Diacyl-sn-glycerol <=> ADP + Phosphatidate (R02240, EC 2.7.1.107). Catalysed by diacylglycerol kinase (ATP): yerQ (V529_06380).
1,2-Diacyl-sn-glycerol <=> 3-D-Glucosyl-1,2-diacylglycerol. UDP-glucose + 1,2-Diacyl-sn-glycerol <=> UDP + 3-D-Glucosyl-1,2-diacylglycerol (R02689, EC 2.4.1.315). Catalysed by processive 1,2-diacylglycerol beta-glucosyltransferase: ugtP (V529_22110).
3-D-Glucosyl-1,2-diacylglycerol <=> Diglucosyldiacylglycerol. 3-D-Glucosyl-1,2-diacylglycerol + UDP-glucose <=> Diglucosyldiacylglycerol + UDP (R04377, EC 2.4.1.315). Catalysed by processive 1,2-diacylglycerol beta-glucosyltransferase: ugtP.
Diglucosyldiacylglycerol <=> Glycerophosphoglycoglycerolipid. Phosphatidylglycerol + Diglucosyldiacylglycerol <=> 1,2-Diacyl-sn-glycerol + Glycerophosphoglycoglycerolipid (R05081, EC 2.7.8.20). Catalysed by lipoteichoic acid synthase: yfnI (V529_06870), V529_07310, V529_33100.
alpha-Kojibiosyldiacylglycerol <=> Glycerophosphoglycoglycerolipid. Phosphatidylglycerol + alpha-Kojibiosyldiacylglycerol <=> 1,2-Diacyl-sn-glycerol + Glycerophosphoglycoglycerolipid (R10849, EC 2.7.8.20). Catalysed by lipoteichoic acid synthase: yfnI, V529_07310, V529_33100.
N-Acetyl-D-glucosamine 6-phosphate <=> D-Glucosamine 6-phosphate. N-Acetyl-D-glucosamine 6-phosphate + H2O <=> D-Glucosamine 6-phosphate + Acetate (R02059, EC 3.5.1.25). Catalysed by N-acetylglucosamine-6-phosphate deacetylase: nagA (V529_34880).
N-Acetyl-D-glucosamine 6-phosphate <=> N-Acetylmuramic acid 6-phosphate. (R)-Lactate + N-Acetyl-D-glucosamine 6-phosphate <=> N-Acetylmuramic acid 6-phosphate + H2O (R08555, EC 4.2.1.126). Catalysed by N-acetylmuramic acid 6-phosphate etherase: murQ (V529_01780).
3-(Methylthio)propanoate <=> 1,2-Dihydroxy-5-(methylthio)pent-1-en-3-one. 1,2-Dihydroxy-5-(methylthio)pent-1-en-3-one + Oxygen <=> 3-(Methylthio)propanoate + Formate + CO (R07363, EC 1.13.11.53). Catalysed by 1,2-dihydroxy-3-keto-5-methylthiopentene dioxygenase: mtnD.
Phytic acid <=> D-myo-Inositol 1,2,4,5,6-pentakisphosphate. Phytic acid + H2O <=> D-myo-Inositol 1,2,4,5,6-pentakisphosphate + Orthophosphate (R03371, EC 3.1.3.8). Catalysed by 3-phytase: phy (V529_21880).
Lactosylceramide <=> Globotriaosylceramide. H2O + Globotriaosylceramide <=> D-Galactose + Lactosylceramide (R05961, EC 3.2.1.22). Catalysed by alpha-galactosidase: melA.
Pectate <=> 4-(4-Deoxy-alpha-D-gluc-4-enuronosyl)-D-galacturonate. Pectate <=> 4-(4-Deoxy-alpha-D-gluc-4-enuronosyl)-D-galacturonate + Pectate (R02361, EC 4.2.2.2). Catalysed by pectate lyase: pel (V529_07080).
CDP-diacylglycerol <=> Phosphatidylglycerophosphate. CDP-diacylglycerol + sn-Glycerol 3-phosphate <=> CMP + Phosphatidylglycerophosphate (R01801, EC 2.7.8.5). Catalysed by CDP-diacylglycerol---glycerol-3-phosphate 3-phosphatidyltransferase: pgsA (V529_16330).
Phosphatidylglycerophosphate <=> Phosphatidylglycerol. Phosphatidylglycerophosphate + H2O <=> Phosphatidylglycerol + Orthophosphate (R02029, EC 3.1.3.27). Catalysed by phosphatidylglycerophosphatase: V529_26730.
Cardiolipin <=> Phosphatidylglycerol. 2 Phosphatidylglycerol <=> Cardiolipin + Glycerol (R07390, EC 2.7.8.-). Catalysed by cardiolipin synthase A/B: ywnE (V529_36440), V529_37030, ywiE (V529_37070).
D-Glucose 6-phosphate <=> D-Glucose. ATP + D-Glucose <=> ADP + D-Glucose 6-phosphate (R00299, EC 2.7.1.2). Catalysed by glucokinase: glcK.
D-Glucose 6-phosphate <=> D-Fructose 6-phosphate (R00771, EC 5.3.1.9). Catalysed by glucose-6-phosphate isomerase: pgi.
D-Ornithine <=> 5-Amino-2-oxopentanoic acid. D-Ornithine + 2-Oxo acid <=> 5-Amino-2-oxopentanoic acid + D-Amino acid (R02459, EC 2.6.1.21). Catalysed by D-alanine transaminase: dat.
Glutathione <=> Cys-Gly. Glutathione + H2O <=> Cys-Gly + L-Glutamate (R00494, EC 3.4.19.13). Catalysed by gamma-glutamyltranspeptidase / glutathione hydrolase: ggt (V529_18830), ywrD (V529_35950).
Cys-Gly <=> Glycine + L-Cysteine. Cys-Gly + H2O <=> L-Cysteine + Glycine (R00899, EC 3.4.11.1). Catalysed by leucyl aminopeptidase: yuiE (V529_31700).
Glutathione <=> (5-L-Glutamyl)-L-amino acid. Glutathione + L-Amino acid <=> Cys-Gly + (5-L-Glutamyl)-L-amino acid (R01262, EC 2.3.2.2). Catalysed by gamma-glutamyltranspeptidase / glutathione hydrolase: ggt, ywrD.
R-S-Glutathione <=> R-S-Cysteinylglycine. R-S-Glutathione + H2O <=> R-S-Cysteinylglycine + L-Glutamate (R03916, EC 2.3.2.2). Catalysed by gamma-glutamyltranspeptidase / glutathione hydrolase: ggt, ywrD.
R-S-Cysteinylglycine <=> S-Substituted L-cysteine. R-S-Cysteinylglycine + H2O <=> S-Substituted L-cysteine + Glycine (R04951, EC 3.4.11.1). Catalysed by leucyl aminopeptidase: yuiE.
Glutathione <=> 5-Oxoproline + Cys-Gly. Glutathione <=> Cys-Gly + 5-Oxoproline (R11861, EC 4.3.2.7). Catalysed by glutathione-specific gamma-glutamylcyclotransferase: V529_13810.
Glutathione disulfide <=> Glutathione. Hydrogen peroxide + 2 Glutathione <=> Glutathione disulfide + 2 H2O (R00274, EC 1.11.1.9). Catalysed by glutathione peroxidase: bsaA (V529_22090).
Nitroalkane <=> Nitrite. Ethylnitronate + Oxygen + Reduced FMN <=> Acetaldehyde + Nitrite + FMN + H2O (R00025, EC 1.13.12.16). Catalysed by nitronate monooxygenase: V529_30890.
4-Hydroxy-2-oxoglutarate <=> Glyoxylate. 4-Hydroxy-2-oxoglutarate <=> Pyruvate + Glyoxylate (R00470, EC 4.1.3.42). Catalysed by 2-dehydro-3-deoxyphosphogluconate aldolase / (4S)-4-hydroxy-2-oxoglutarate aldolase: kdgA.
L-Asparagine <=> L-Aspartate. L-Asparagine + H2O <=> L-Aspartate + Ammonia (R00485, EC 3.5.1.1). Catalysed by L-asparaginase: V529_02630, ansA (V529_24410).
L-Asparagine <=> L-Aspartate. ATP + L-Aspartate + L-Glutamine + H2O <=> AMP + Diphosphate + L-Asparagine + L-Glutamate (R00578, EC 6.3.5.4). Catalysed by asparagine synthase (glutamine-hydrolysing): asnO (V529_10360), asnB (V529_30360).
ITP <=> IMP. ITP + H2O <=> IMP + Diphosphate (R00720, EC 3.6.1.66). Catalysed by XTP/dITP diphosphohydrolase: ysnA.
ITP <=> IDP. ATP + IDP <=> ADP + ITP (R00722, EC 2.7.4.6). Catalysed by nucleoside-diphosphate kinase: ndk.
Ethanol <=> Acetaldehyde. Ethanol + NADP+ <=> Acetaldehyde + NADPH + H+ (R00746, EC 1.1.1.2). Catalysed by alcohol dehydrogenase (NADP+): adhA (V529_05060).
Ethanol <=> Acetaldehyde. Ethanol + NAD+ <=> Acetaldehyde + NADH + H+ (R00754, EC 1.1.1.1). Catalysed by S-(hydroxymethyl)glutathione dehydrogenase / alcohol dehydrogenase: V529_03190, adhB; alcohol dehydrogenase, propanol-preferring: adhP.
Maltose 6'-phosphate <=> D-Glucose 6-phosphate. H2O + Maltose 6'-phosphate <=> D-Glucose + D-Glucose 6-phosphate (R00838, EC 3.2.1.122). Catalysed by maltose-6'-phosphate glucosidase: glvA.
D-Sorbitol <=> D-Fructose. D-Sorbitol + NAD+ <=> D-Fructose + NADH + H+ (R00875, EC 1.1.1.14). Catalysed by L-iditol 2-dehydrogenase: gutB.
D-Ribose <=> D-Ribose 5-phosphate. ATP + D-Ribose <=> ADP + D-Ribose 5-phosphate (R01051, EC 2.7.1.15). Catalysed by ribokinase: rbsK (V529_35780).
ADP-ribose <=> D-Ribose 5-phosphate. ADP-ribose + H2O <=> AMP + D-Ribose 5-phosphate (R01054, EC 3.6.1.13, 3.6.1.-). Catalysed by ADP-ribose diphosphatase: nudF (V529_24440).
Butanoylphosphate <=> Butanoyl-CoA. Butanoyl-CoA + Orthophosphate <=> CoA + Butanoylphosphate (R01174, EC 2.3.1.19). Catalysed by phosphate butyryltransferase: ptb (V529_25100).
2-Oxosuccinamate <=> Oxaloacetate. 2-Oxosuccinamate + H2O <=> Oxaloacetate + Ammonia (R00348, EC 3.5.1.3). Catalysed by omega-amidase: ykrU.
Acyl-[acyl-carrier protein] <=> trans-2,3-Dehydroacyl-[acyl-carrier protein]. Acyl-[acyl-carrier protein] + NADP+ <=> trans-2,3-Dehydroacyl-[acyl-carrier protein] + NADPH + H+ (R01404, EC 1.3.1.10, 1.3.1.104). Catalysed by enoyl-[acyl-carrier protein] reductase I: fabI; enoyl-[acyl-carrier protein] reductase III: fabL.
1,4-beta-D-Xylan <=> D-Xylose. D-Xylose + 1,4-beta-D-Xylan <=> 1,4-beta-D-Xylan + H2O (R01433, EC 3.2.1.37). Catalysed by xylan 1,4-beta-xylosidase: xynB (V529_16990).
D-Xylose <=> D-Xylulose (R01432, EC 5.3.1.5). Catalysed by xylose isomerase: xylA.
Cob(I)alamin <=> Cobamide coenzyme. ATP + Cob(I)alamin <=> Triphosphate + Cobamide coenzyme (R01492, EC 2.5.1.17). Catalysed by cob(I)alamin adenosyltransferase: yvqK.
Deoxycytidine <=> dCMP. dCMP + H2O <=> Deoxycytidine + Orthophosphate (R01664, EC 3.1.3.5). Catalysed by 5'-nucleotidase: yhcR; 2',3'-cyclic-nucleotide 2'-phosphodiesterase / 3'-nucleotidase / 5'-nucleotidase: yfkN.
Deoxycytidine <=> dCMP. ATP + Deoxycytidine <=> ADP + dCMP (R01666, EC 2.7.1.74). Catalysed by deoxyadenosine/deoxycytidine kinase: dcK.
Butanoylphosphate <=> Butanoic acid. ATP + Butanoic acid <=> ADP + Butanoylphosphate (R01688, EC 2.7.2.7). Catalysed by butyrate kinase: buk (V529_25080).
Butanoic acid <=> Butanoyl-CoA. Butanoyl-CoA + Acetate <=> Butanoic acid + Acetyl-CoA (R01179, EC 2.8.3.8). Catalysed by acetate CoA/acetoacetate CoA-transferase alpha subunit: yodS; acetate CoA/acetoacetate CoA-transferase beta subunit: yodR.
(R)-S-Lactoylglutathione <=> (R)-Lactate. (R)-S-Lactoylglutathione + H2O <=> Glutathione + (R)-Lactate (R01736, EC 3.1.2.6). Catalysed by hydroxyacylglutathione hydrolase: yqgX (V529_25860).
2-Keto-D-gluconic acid <=> D-Gluconic acid. D-Gluconic acid + NADP+ <=> 2-Keto-D-gluconic acid + NADPH + H+ (R01739, EC 1.1.1.215). Catalysed by glyoxylate/hydroxypyruvate/2-ketogluconate reductase: yvcT.
O-Acetyl-L-homoserine <=> L-Homoserine. Acetyl-CoA + L-Homoserine <=> CoA + O-Acetyl-L-homoserine (R01776, EC 2.3.1.31). Catalysed by homoserine O-succinyltransferase/O-acetyltransferase: metA.
O-Acetyl-L-homoserine <=> L-Homocysteine. O-Acetyl-L-homoserine + Thiosulfate + Thioredoxin + H+ <=> L-Homocysteine + Sulfite + Thioredoxin disulfide + Acetate (R02026). Catalysed by cystathionine gamma-synthase: yjcI.
Imidazole-4-acetaldehyde <=> Imidazole-4-acetate. Imidazole-4-acetaldehyde + NAD+ + H2O <=> Imidazole-4-acetate + NADH + H+ (R04065, EC 1.2.1.3). Catalysed by aldehyde dehydrogenase (NAD+): dhaS, ywdH, aldX.
D-Mannitol 1-phosphate <=> D-Fructose 6-phosphate. D-Mannitol 1-phosphate + NAD+ <=> D-Fructose 6-phosphate + NADH + H+ (R00758, EC 1.1.1.17). Catalysed by mannitol-1-phosphate 5-dehydrogenase: mtlD (V529_03860).
(S)-Lactaldehyde <=> Methylglyoxal. (S)-Lactaldehyde + NADP+ <=> Methylglyoxal + NADPH + H+ (R02260, EC 1.1.1.283). Catalysed by methylglyoxal/glyoxal reductase: ytbE (V529_28970), V529_33190.
(S)-Lactaldehyde <=> Methylglyoxal. (S)-Lactaldehyde + NAD+ <=> Methylglyoxal + NADH + H+ (R10715, EC 1.1.1.6). Catalysed by glycerol dehydrogenase: gldA.
Nicotinamide-beta-riboside <=> Nicotinamide. Nicotinamide-beta-riboside + Orthophosphate <=> Nicotinamide + alpha-D-Ribose 1-phosphate (R02294, EC 2.4.2.1). Catalysed by purine-nucleoside phosphorylase: punA; purine-nucleoside phosphorylase: deoD.
Nicotinamide-beta-riboside <=> Nicotinamide D-ribonucleotide. Nicotinamide D-ribonucleotide + H2O <=> Nicotinamide-beta-riboside + Orthophosphate (R02323, EC 3.1.3.5). Catalysed by 5'-nucleotidase: yhcR; 2',3'-cyclic-nucleotide 2'-phosphodiesterase / 3'-nucleotidase / 5'-nucleotidase: yfkN.
Nicotinamide D-ribonucleotide <=> NAD+. ATP + Nicotinamide D-ribonucleotide <=> Diphosphate + NAD+ (R00137, EC 2.7.7.18). Catalysed by nicotinate-nucleotide adenylyltransferase: nadD.
Deoxycytidine <=> Deoxyuridine. Deoxycytidine + H2O <=> Deoxyuridine + Ammonia (R02485, EC 3.5.4.5). Catalysed by cytidine deaminase: cdd.
Deoxyuridine <=> dUMP. ATP + Deoxyuridine <=> ADP + dUMP (R02099, EC 2.7.1.21). Catalysed by thymidine kinase: tdk.
Deoxyuridine <=> dUMP. dUMP + H2O <=> Deoxyuridine + Orthophosphate (R02102, EC 3.1.3.5). Catalysed by 5'-nucleotidase: yhcR; 2',3'-cyclic-nucleotide 2'-phosphodiesterase / 3'-nucleotidase / 5'-nucleotidase: yfkN.
Deoxyuridine <=> Uracil. Deoxyuridine + Orthophosphate <=> Uracil + 2-Deoxy-D-ribose 1-phosphate (R02484, EC 2.4.2.2, 2.4.2.1). Catalysed by pyrimidine-nucleoside phosphorylase: pdp; purine-nucleoside phosphorylase: punA; purine-nucleoside phosphorylase: deoD.
(R)-S-Lactoylglutathione <=> Methylglyoxal. (R)-S-Lactoylglutathione <=> Glutathione + Methylglyoxal (R02530, EC 4.4.1.5). Catalysed by lactoylglutathione lyase: V529_19820, ywbC (V529_38340), yyaH (V529_40560).
Mannitol <=> D-Mannitol 1-phosphate. Protein N(pi)-phospho-L-histidine + Mannitol <=> Protein histidine + D-Mannitol 1-phosphate (R02704, EC 2.7.1.197). Catalysed by mannitol PTS system EIIA component: V529_03850; mannitol PTS system EIICBA or EIICB component: mtlA (V529_03840).
beta-D-Fructose 6-phosphate <=> alpha-D-Glucose 6-phosphate. alpha-D-Glucose 6-phosphate <=> beta-D-Fructose 6-phosphate (R02740, EC 5.3.1.9). Catalysed by glucose-6-phosphate isomerase: pgi.
2-Deoxy-D-ribose 1-phosphate <=> 2-Deoxy-D-ribose 5-phosphate (R02749, EC 5.4.2.7). Catalysed by phosphopentomutase: drm.
2-Deoxy-D-ribose 5-phosphate <=> D-Glyceraldehyde 3-phosphate. 2-Deoxy-D-ribose 5-phosphate <=> D-Glyceraldehyde 3-phosphate + Acetaldehyde (R01066, EC 4.1.2.4). Catalysed by deoxyribose-phosphate aldolase: deoC (V529_39210).
2-Deoxy-D-ribose 5-phosphate <=> Deoxyribose. 2-Deoxy-D-ribose 5-phosphate + ADP <=> Deoxyribose + ATP (R02750, EC 2.7.1.15). Catalysed by ribokinase: rbsK.
3-Oxoacyl-[acyl-carrier protein] <=> (3R)-3-Hydroxyacyl-[acyl-carrier protein]. (3R)-3-Hydroxyacyl-[acyl-carrier protein] + NADP+ <=> 3-Oxoacyl-[acyl-carrier protein] + NADPH + H+ (R02767, EC 1.1.1.100). Catalysed by 3-oxoacyl-[acyl-carrier protein] reductase: fabG, dfnC.
(3R)-3-Hydroxyacyl-[acyl-carrier protein] <=> trans-2,3-Dehydroacyl-[acyl-carrier protein]. (3R)-3-Hydroxyacyl-[acyl-carrier protein] <=> trans-2,3-Dehydroacyl-[acyl-carrier protein] + H2O (R10208, EC 4.2.1.59). Catalysed by 3-hydroxyacyl-[acyl-carrier-protein] dehydratase: ycsD, fabZ.
UDP-N-acetylmuramoyl-L-alanine <=> UDP-N-acetylmuramoyl-L-alanyl-D-glutamate. ATP + UDP-N-acetylmuramoyl-L-alanine + D-Glutamate <=> ADP + Orthophosphate + UDP-N-acetylmuramoyl-L-alanyl-D-glutamate (R02783, EC 6.3.2.9). Catalysed by UDP-N-acetylmuramoylalanine--D-glutamate ligase: murD (V529_14610).
UDP-N-acetylmuramoyl-L-alanyl-gamma-D-glutamyl-L-lysine <=> UDPMurNAc(oyl-L-Ala-D-gamma-Glu-L-Lys-D-Ala-D-Ala). ATP + UDP-N-acetylmuramoyl-L-alanyl-gamma-D-glutamyl-L-lysine + D-Alanyl-D-alanine <=> ADP + Orthophosphate + UDPMurNAc(oyl-L-Ala-D-gamma-Glu-L-Lys-D-Ala-D-Ala) (R04573, EC 6.3.2.10). Catalysed by UDP-N-acetylmuramoyl-tripeptide--D-alanyl-D-alanine ligase: murF.
UDPMurNAc(oyl-L-Ala-D-gamma-Glu-L-Lys-D-Ala-D-Ala) <=> MurAc(oyl-L-Ala-D-gamma-Glu-L-Lys-D-Ala-D-Ala)-diphospho-undecaprenol. UDPMurNAc(oyl-L-Ala-D-gamma-Glu-L-Lys-D-Ala-D-Ala) + di-trans,poly-cis-Undecaprenyl phosphate <=> UMP + MurAc(oyl-L-Ala-D-gamma-Glu-L-Lys-D-Ala-D-Ala)-diphospho-undecaprenol (R05629, EC 2.7.8.13). Catalysed by phospho-N-acetylmuramoyl-pentapeptide-transferase: mraY.
MurAc(oyl-L-Ala-D-gamma-Glu-L-Lys-D-Ala-D-Ala)-diphospho-undecaprenol <=> Undecaprenyl-diphospho-N-acetylmuramoyl-(N-acetylglucosamine)-L-alanyl-gamma-D-glutamyl-L-lysyl-D-alanyl-D-alanine. MurAc(oyl-L-Ala-D-gamma-Glu-L-Lys-D-Ala-D-Ala)-diphospho-undecaprenol + UDP-N-acetyl-alpha-D-glucosamine <=> Undecaprenyl-diphospho-N-acetylmuramoyl-(N-acetylglucosamine)-L-alanyl-gamma-D-glutamyl-L-lysyl-D-alanyl-D-alanine + UDP (R05662, EC 2.4.1.227). Catalysed by UDP-N-acetylglucosamine--N-acetylmuramyl-(pentapeptide) pyrophosphoryl-undecaprenol N-acetylglucosamine transferase: murG.
XTP <=> Xanthosine 5'-phosphate. XTP + H2O <=> Xanthosine 5'-phosphate + Diphosphate (R02720, EC 3.6.1.66). Catalysed by XTP/dITP diphosphohydrolase: ysnA.
Pantetheine <=> Pantetheine 4'-phosphate. ATP + Pantetheine <=> ADP + Pantetheine 4'-phosphate (R02971, EC 2.7.1.33). Catalysed by type I pantothenate kinase: coaA; type III pantothenate kinase: yacB.
3-Mercaptolactate <=> Mercaptopyruvate. 3-Mercaptolactate + NAD+ <=> Mercaptopyruvate + NADH + H+ (R03104, EC 1.1.1.27). Catalysed by L-lactate dehydrogenase: ldh.
UDP-N-acetylmuramoyl-L-alanine <=> UDP-N-acetylmuramate. ATP + UDP-N-acetylmuramate + L-Alanine <=> ADP + Orthophosphate + UDP-N-acetylmuramoyl-L-alanine (R03193, EC 6.3.2.8). Catalysed by UDP-N-acetylmuramate--alanine ligase: murC (V529_29750).
O-Acetyl-L-homoserine <=> L-Cystathionine. O-Acetyl-L-homoserine + L-Cysteine <=> L-Cystathionine + Acetate (R03217, EC 2.5.1.48). Catalysed by cystathionine gamma-synthase: yjcI.
4-Trimethylammoniobutanal <=> 4-Trimethylammoniobutanoate. 4-Trimethylammoniobutanal + NAD+ + H2O <=> 4-Trimethylammoniobutanoate + NADH + H+ (R03283, EC 1.2.1.3). Catalysed by aldehyde dehydrogenase (NAD+): dhaS, ywdH, aldX.
3-Hydroxyphenylacetate <=> 3,4-Dihydroxyphenylacetate. 3-Hydroxyphenylacetate + Oxygen + NADH + H+ <=> 3,4-Dihydroxyphenylacetate + NAD+ + H2O (R03299, EC 1.14.14.9). Catalysed by 4-hydroxyphenylacetate 3-monooxygenase: V529_02230.
2-Carboxy-2,5-dihydro-5-oxofuran-2-acetate <=> 2-Oxo-2,3-dihydrofuran-5-acetate. 2-Carboxy-2,5-dihydro-5-oxofuran-2-acetate <=> 2-Oxo-2,3-dihydrofuran-5-acetate + CO2 (R03470, EC 4.1.1.44). Catalysed by 4-carboxymuconolactone decarboxylase: V529_40400.
2',3'-Cyclic AMP <=> 3'-AMP. 2',3'-Cyclic AMP + H2O <=> 3'-AMP (R03537, EC 3.1.4.16). Catalysed by 2',3'-cyclic-nucleotide 2'-phosphodiesterase / 3'-nucleotidase / 5'-nucleotidase: yfkN; 2',3'-cyclic-nucleotide 2'-phosphodiesterase: V529_16400.
3'-AMP <=> Adenosine. 3'-AMP + H2O <=> Adenosine + Orthophosphate (R01562, EC 3.1.3.6). Catalysed by 2',3'-cyclic-nucleotide 2'-phosphodiesterase / 3'-nucleotidase / 5'-nucleotidase: yfkN.
2',3'-Cyclic UMP <=> 3'-UMP. 2',3'-Cyclic UMP + H2O <=> 3'-UMP (R03538, EC 3.1.4.16). Catalysed by 2',3'-cyclic-nucleotide 2'-phosphodiesterase / 3'-nucleotidase / 5'-nucleotidase: yfkN; 2',3'-cyclic-nucleotide 2'-phosphodiesterase: V529_16400.
3'-UMP <=> Uridine. 3'-UMP + H2O <=> Uridine + Orthophosphate (R01877, EC 3.1.3.6). Catalysed by 2',3'-cyclic-nucleotide 2'-phosphodiesterase / 3'-nucleotidase / 5'-nucleotidase: yfkN.
Carbamate <=> Carbamoyl phosphate. ATP + Carbamate <=> ADP + Carbamoyl phosphate (R01395, EC 6.3.5.5). Catalysed by carbamoyl-phosphate synthase large subunit: carB; carbamoyl-phosphate synthase small subunit: carA, pyrAA.
D-Allose 6-phosphate <=> D-Allulose 6-phosphate (R09030, EC 5.3.1.6). Catalysed by ribose 5-phosphate isomerase B: ywlF.
L-Selenocysteine <=> L-Alanine + Hydrogen selenide. L-Selenocysteine + Reduced acceptor <=> Hydrogen selenide + L-Alanine + Acceptor (R03599, EC 4.4.1.16). Catalysed by cysteine desulfurase / selenocysteine lyase: csd (V529_32370).
Phylloquinone <=> Phylloquinol. Phylloquinone + NADH + H+ <=> Phylloquinol + NAD+ (R03816, EC 1.6.5.2). Catalysed by NAD(P)H dehydrogenase (quinone): V529_07910; NAD(P)H dehydrogenase (quinone): yhcB.
Glutaminyl-tRNA <=> L-Glutamyl-tRNA(Gln). Glutaminyl-tRNA + L-Glutamate + Orthophosphate + ADP <=> L-Glutamyl-tRNA(Gln) + L-Glutamine + ATP + H2O (R03905, EC 6.3.5.7). Catalysed by aspartyl-tRNA(Asn)/glutamyl-tRNA(Gln) amidotransferase subunit A: gatA (V529_06340); aspartyl-tRNA(Asn)/glutamyl-tRNA(Gln) amidotransferase subunit B: gatB (V529_06350); aspartyl-tRNA(Asn)/glutamyl-tRNA(Gln) amidotransferase subunit C: gatC (V529_06330).
L-Glutamyl-tRNA(Gln) <=> L-Glutamate. ATP + L-Glutamate + tRNA(Gln) <=> AMP + Diphosphate + L-Glutamyl-tRNA(Gln) (R03651, EC 6.1.1.24). Catalysed by nondiscriminating glutamyl-tRNA synthetase: gltX.
2',3'-Cyclic CMP <=> 3'-CMP. 2',3'-Cyclic CMP + H2O <=> 3'-CMP (R03929, EC 3.1.4.16). Catalysed by 2',3'-cyclic-nucleotide 2'-phosphodiesterase / 3'-nucleotidase / 5'-nucleotidase: yfkN; 2',3'-cyclic-nucleotide 2'-phosphodiesterase: V529_16400.
3'-CMP <=> Cytidine. 3'-CMP + H2O <=> Cytidine + Orthophosphate (R02370, EC 3.1.3.6). Catalysed by 2',3'-cyclic-nucleotide 2'-phosphodiesterase / 3'-nucleotidase / 5'-nucleotidase: yfkN.
alpha-D-Galactosyl-(1->4)-beta-D-galactosyl-(1->4)-beta-D-glucosyl-(1<->1)-ceramide <=> Lactosylceramide. alpha-D-Galactosyl-(1->4)-beta-D-galactosyl-(1->4)-beta-D-glucosyl-(1<->1)-ceramide + H2O <=> D-Galactose + Lactosylceramide (R03618, EC 3.2.1.22). Catalysed by alpha-galactosidase: melA.
5-Hydroxyindoleacetaldehyde <=> 5-Hydroxyindoleacetate. 5-Hydroxyindoleacetaldehyde + NAD+ + H2O <=> 5-Hydroxyindoleacetate + H+ + NADH (R04903, EC 1.2.1.3). Catalysed by aldehyde dehydrogenase (NAD+): dhaS, ywdH, aldX.
L-Selenocysteine <=> L-Selenocystathionine. O-Phosphorylhomoserine + L-Selenocysteine <=> L-Selenocystathionine + Orthophosphate (R04944, EC 2.5.1.48). Catalysed by cystathionine gamma-synthase: yjcI.
L-Selenocystathionine <=> Selenohomocysteine. L-Selenocystathionine + H2O <=> Selenohomocysteine + Ammonia + Pyruvate (R04941, EC 4.4.1.13). Catalysed by cysteine-S-conjugate beta-lyase: yjcJ; cysteine-S-conjugate beta-lyase: patB.
Selenohomocysteine <=> L-Selenomethionine. Selenohomocysteine + 5-Methyltetrahydropteroyltri-L-glutamate <=> L-Selenomethionine + Tetrahydropteroyltri-L-glutamate (R09365, EC 2.1.1.13, 2.1.1.14). Catalysed by 5-methyltetrahydropteroyltriglutamate--homocysteine methyltransferase: metE; methionine synthase / methylenetetrahydrofolate reductase (NADH): yitJ.
L-Selenomethionine <=> Selenomethionyl-tRNA(Met). ATP + L-Selenomethionine + tRNA(Met) <=> AMP + Diphosphate + Selenomethionyl-tRNA(Met) (R04773, EC 6.1.1.10). Catalysed by methionyl-tRNA synthetase: metS (V529_00390).
L-Selenocysteine <=> L-Selenocystathionine. O-Succinyl-L-homoserine + L-Selenocysteine <=> L-Selenocystathionine + Succinate (R04946, EC 2.5.1.48). Catalysed by cystathionine gamma-synthase: yjcI.
2',3'-Cyclic GMP <=> Guanosine 3'-phosphate. 2',3'-Cyclic GMP + H2O <=> Guanosine 3'-phosphate (R05135, EC 3.1.4.16). Catalysed by 2',3'-cyclic-nucleotide 2'-phosphodiesterase / 3'-nucleotidase / 5'-nucleotidase: yfkN; 2',3'-cyclic-nucleotide 2'-phosphodiesterase: V529_16400.
Guanosine 3'-phosphate <=> Guanosine. Guanosine 3'-phosphate + H2O <=> Guanosine + Orthophosphate (R02148, EC 3.1.3.6). Catalysed by 2',3'-cyclic-nucleotide 2'-phosphodiesterase / 3'-nucleotidase / 5'-nucleotidase: yfkN.
trans-3-Chloroacrylic acid <=> trans-3-Chloroallyl aldehyde. trans-3-Chloroallyl aldehyde + H2O <=> trans-3-Chloroacrylic acid + 2 H+ (R05237, EC 1.2.1.3). Catalysed by aldehyde dehydrogenase (NAD+): dhaS, ywdH, aldX.
trans-3-Chloroallyl aldehyde <=> trans-3-Chloro-2-propene-1-ol. trans-3-Chloro-2-propene-1-ol + NAD+ <=> trans-3-Chloroallyl aldehyde + NADH + H+ (R05233, EC 1.1.1.1). Catalysed by S-(hydroxymethyl)glutathione dehydrogenase / alcohol dehydrogenase: V529_03190, adhB; alcohol dehydrogenase, propanol-preferring: adhP.
cis-3-Chloroacrylic acid <=> cis-3-Chloroallyl aldehyde. cis-3-Chloroallyl aldehyde + H2O <=> cis-3-Chloroacrylic acid + 2 H+ (R05238, EC 1.2.1.3). Catalysed by aldehyde dehydrogenase (NAD+): dhaS, ywdH, aldX.
cis-3-Chloroallyl aldehyde <=> cis-3-Chloro-2-propene-1-ol. cis-3-Chloro-2-propene-1-ol + NAD+ <=> cis-3-Chloroallyl aldehyde + NADH + H+ (R05234, EC 1.1.1.1). Catalysed by S-(hydroxymethyl)glutathione dehydrogenase / alcohol dehydrogenase: V529_03190, adhB; alcohol dehydrogenase, propanol-preferring: adhP.
Chloroacetic acid <=> Chloroacetaldehyde. Chloroacetaldehyde + NAD+ + H2O <=> Chloroacetic acid + NADH + H+ (R05286, EC 1.2.1.3). Catalysed by aldehyde dehydrogenase (NAD+): dhaS, ywdH, aldX.
Chloroacetic acid <=> Glycolate. Chloroacetic acid + H2O <=> Glycolate + Hydrochloric acid (R05287, EC 3.8.1.2). Catalysed by 2-haloacid dehalogenase: V529_02040.
4-Chlorocatechol <=> 5-Chloro-2-hydroxymuconic semialdehyde. 4-Chlorocatechol + Oxygen <=> 5-Chloro-2-hydroxymuconic semialdehyde (R05406, EC 1.13.11.2). Catalysed by catechol 2,3-dioxygenase: V529_07860.
(R)-Lipoate <=> Lipoyl-AMP. ATP + (R)-Lipoate <=> Diphosphate + Lipoyl-AMP (R07770, EC 6.3.1.20). Catalysed by lipoate---protein ligase: yhfJ.
1D-chiro-Inositol <=> 1-Keto-D-chiro-inositol. 1D-chiro-Inositol + NAD+ <=> 1-Keto-D-chiro-inositol + NADH + H+ (R09951, EC 1.1.1.369). Catalysed by myo-inositol 2-dehydrogenase / D-chiro-inositol 1-dehydrogenase: iolG.
1-Keto-D-chiro-inositol <=> 2,4,6/3,5-Pentahydroxycyclohexanone (R09952, EC 5.3.99.11). Catalysed by 2-keto-myo-inositol isomerase: iolI (V529_39370).
scyllo-Inositol <=> 2,4,6/3,5-Pentahydroxycyclohexanone. scyllo-Inositol + NADP+ <=> 2,4,6/3,5-Pentahydroxycyclohexanone + NADPH + H+ (R09954, EC 1.1.1.371, 1.1.1.-). Catalysed by scyllo-inositol 2-dehydrogenase (NADP+): yvaA (V529_33330); scyllo-inositol 2-dehydrogenase (NADP+): V529_30810.
Propane-1,2-diol <=> Hydroxyacetone. Propane-1,2-diol + NAD+ <=> Hydroxyacetone + NADH + H+ (R10717, EC 1.1.1.6). Catalysed by glycerol dehydrogenase: gldA.
(S)-2-Aminobutanoate <=> 2-Oxobutanoate. (S)-2-Aminobutanoate + 2-Oxoglutarate <=> 2-Oxobutanoate + L-Glutamate (R10991, EC 2.6.1.42). Catalysed by branched-chain amino acid aminotransferase: ybgE, ywaA.
(R)-Lipoate <=> Enzyme N6-(lipoyl)lysine. ATP + (R)-Lipoate + [Lipoyl-carrier protein]-L-lysine <=> Protein N6-(lipoyl)lysine + AMP + Diphosphate (R11143, EC 6.3.1.20). Catalysed by lipoate---protein ligase: yhfJ.
Isomaltose <=> D-Glucose. Isomaltose + H2O <=> alpha-D-Glucose + D-Glucose (R01718, EC 3.2.1.10). Catalysed by oligo-1,6-glucosidase: ycdG.
Acyl-[acyl-carrier protein] <=> Acyl phosphate. Acyl-[acyl-carrier protein] + Orthophosphate <=> Acyl phosphate + Acyl-carrier protein (R12240, EC 2.3.1.274). Catalysed by phosphate acyltransferase: plsX (V529_15290).
(R)-Lipoate <=> Lipoylprotein. ATP + (R)-Lipoate + Glycine cleavage system H <=> Lipoylprotein + AMP + Diphosphate (R12433, EC 6.3.1.20). Catalysed by lipoate---protein ligase: yhfJ.
Dihydrolipoate <=> Dihydrolipoyl-AMP. ATP + Dihydrolipoate <=> Dihydrolipoyl-AMP + Diphosphate (R12434). Catalysed by lipoate---protein ligase: yhfJ.
Acyl-[acyl-carrier protein] + Malonyl-[acyl-carrier protein] <=> 3-Oxoacyl-[acyl-carrier protein] + CO2 + Acyl-carrier protein (R02768, EC 2.3.1.179). Catalysed by 3-oxoacyl-[acyl-carrier-protein] synthase II: V529_05300, fabF.

Other genes on the map:
atpB (V529_36720): F-type H+-transporting ATPase subunit a [K02108]
atpF (V529_36700): F-type H+-transporting ATPase subunit b [K02109]
atpE (V529_36710): F-type H+-transporting ATPase subunit c [K02110]
atpA (V529_36680): F0F1 ATP synthase subunit alpha [K02111; EC 7.1.2.2, 7.2.2.1]
atpD (V529_36660): F0F1 ATP synthase subunit beta [K02112; EC 7.1.2.2, 7.2.2.1]
atpH (V529_36690): F-type H+-transporting ATPase subunit delta [K02113]
atpC (V529_36650): F-type H+-transporting ATPase subunit epsilon [K02114]
atpG (V529_36670): F-type H+-transporting ATPase subunit gamma [K02115]
ctaD (V529_14310): cytochrome c oxidase subunit I [K02274; EC 7.1.1.9]
ctaC (V529_14300): cytochrome c oxidase subunit II [K02275; EC 7.1.1.9]
ctaE (V529_14320): cytochrome c oxidase subunit III [K02276; EC 7.1.1.9]
ctaF (V529_14330): cytochrome caa3 oxidase (subunit IV) [K02277; EC 7.1.1.9]
nagB (V529_34890): NagB [K02564; EC 3.5.99.6]
yjlD (V529_11810): NADH dehydrogenase [K03885; EC 1.6.5.9]
yumB (V529_31750): NADH dehydrogenase [K03885; EC 1.6.5.9]
qcrA (V529_23390): QcrA [K03886; EC 7.1.1.8]
qcrB (V529_23380): cytochrome b6 [K03887; EC 7.1.1.8]
qcrC (V529_23370): QcrC [K03888; EC 7.1.1.8]
ponA (V529_23140): PonA [K05366; EC 2.4.99.28, 3.4.16.4]
dacA (V529_00100): DacA [K07258; EC 3.4.16.4]
dacB (V529_24020): DacB [K07258; EC 3.4.16.4]
dacF (V529_24290): DacF [K07258; EC 3.4.16.4]
dacC (V529_18170): D-alanyl-D-alanine carboxypeptidase / D-alanyl-D-alanine-endopeptidase (penicillin-binding protein 4) [K07259; EC 3.4.16.4, 3.4.21.-]
yodJ (V529_19740): D-alanyl-D-alanine carboxypeptidase [K07260; EC 3.4.17.14]
spoVD (V529_14580): stage V sporulation protein D (sporulation-specific penicillin-binding protein) [K08384]
pbpB (V529_14570): penicillin-binding protein 2B [K08724]
pbpF (V529_09750): PbpF [K12555; EC 2.4.99.28, 3.4.16.4]
pbpD (V529_31160): PbpD [K18770; EC 2.4.99.28, 3.4.16.4]
ywhE (V529_37340): penicillin-binding protein [K21464; EC 2.4.99.28, 3.4.16.4]
ftsI (V529_26040): penicillin-binding protein A [K21465]
ykuA (V529_13310): penicillin-binding protein H [K21466]
V529_01760: hypothetical protein [K21469; EC 3.4.16.4]
yisK (V529_10330): fumarylacetoacetate hydrolase family protein [K29029; EC 5.3.2.2]

Name of this pathway: Metabolic pathways - Bacillus velezensis SQR9
KEGG pathway bamy01100

Modules complete in this genome:
Valine/isoleucine biosynthesis, pyruvate => valine / 2-oxobutanoate => isoleucine (M00019)
Serine biosynthesis, glycerate-3P => serine (M00020)
Cysteine biosynthesis, serine => cysteine (M00021)
Shikimate pathway, phosphoenolpyruvate + erythrose-4P => chorismate (M00022)
Riboflavin biosynthesis, plants and bacteria, GTP => riboflavin/FMN/FAD (M00125)
Tetrahydrofolate biosynthesis, GTP => THF (M00126)
C10-C20 isoprenoid biosynthesis, bacteria (M00364)
Histidine biosynthesis, PRPP => histidine (M00026)
Ornithine biosynthesis, glutamate => ornithine (M00028)
De novo purine biosynthesis, PRPP + glutamine => IMP (M00048)
Adenine ribonucleotide biosynthesis, IMP => ADP,ATP (M00049)
Guanine ribonucleotide biosynthesis, IMP => GDP,GTP (M00050)
Pyrimidine ribonucleotide biosynthesis, UMP => UDP/UTP,CDP/CTP (M00052)
Deoxyribonucleotide biosynthesis, ADP/GDP/CDP/UDP => dATP/dGTP/dCTP/dUTP (M00053)
Methionine salvage pathway (M00034)
beta-Oxidation, acyl-CoA synthesis (M00086)
Polyamine biosynthesis, arginine => agmatine => putrescine => spermidine (M00133)
Formaldehyde assimilation, ribulose monophosphate pathway (M00345)
Histidine degradation, histidine => N-formiminoglutamate => glutamate (M00045)
Citrate cycle, first carbon oxidation, oxaloacetate => 2-oxoglutarate (M00010)
Citrate cycle, second carbon oxidation, 2-oxoglutarate => oxaloacetate (M00011)
Glycolysis, core module involving three-carbon compounds (M00002)
Gluconeogenesis, oxaloacetate => fructose-6P (M00003)
Pentose phosphate pathway (Pentose phosphate cycle) (M00004)
PRPP biosynthesis, ribose-5P => PRPP (M00005)
Pentose phosphate pathway, oxidative phase, glucose-6P => ribulose-5P (M00006)
Glycolysis (Embden-Meyerhof pathway), glucose => pyruvate (M00001)
NAD biosynthesis, aspartate => quinolinate => NAD (M00115)
Menaquinone biosynthesis, chorismate (+ polyprenyl-PP) => menaquinol (M00116)
Pantothenate biosynthesis, valine/L-aspartate => pantothenate (M00119)
Lysine biosynthesis, acetyl-DAP pathway, aspartate => lysine (M00525)
Pentose phosphate pathway, non-oxidative phase, fructose-6P => ribose-5P (M00007)
Citrate cycle (TCA cycle, Krebs cycle) (M00009)
Proline biosynthesis, glutamate => proline (M00015)
Methionine biosynthesis, aspartate => homoserine => methionine (M00017)
Threonine biosynthesis, aspartate => homoserine => threonine (M00018)
Coenzyme A biosynthesis, pantothenate => CoA (M00120)
Biotin biosynthesis, pimeloyl-ACP/CoA => biotin (M00123)
C5 isoprenoid biosynthesis, non-mevalonate pathway (M00096)
Assimilatory sulfate reduction, sulfate => H2S (M00176)
Cytochrome bc1 complex respiratory unit (M00151)
Cytochrome c oxidase, prokaryotes (M00155)
UDP-Glc biosynthesis, Glc => UDP-Glc (M00549)
Betaine biosynthesis, choline => betaine (M00555)
Glycine cleavage system (M00621)
Galactose degradation, Leloir pathway, galactose => alpha-D-glucose-1P (M00632)
Cytochrome aa3-600 menaquinol oxidase (M00416)
Assimilatory nitrate reduction, nitrate => ammonia (M00531)
UDP-Gal biosynthesis, Gal => UDP-Gal (M00554)
Isoleucine biosynthesis, threonine => 2-oxobutanoate => isoleucine (M00570)
Galacturonate degradation, bacteria, galacturonate => pyruvate + glyceraldehyde-3P (M00631)
F-type ATPase, prokaryotes and chloroplasts (M00157)
Biotin biosynthesis, BioI pathway, long-chain-acyl-ACP => pimeloyl-ACP => biotin (M00573)
Biotin biosynthesis, BioW pathway, pimelate => pimeloyl-CoA => biotin (M00577)
Phosphate acetyltransferase-acetate kinase pathway, acetyl-CoA => acetate (M00579)
Leucine biosynthesis, 2-oxoisovalerate => 2-oxoisocaproate (M00432)
Fatty acid biosynthesis, initiation (M00082)
Fatty acid biosynthesis, elongation (M00083)
Pyruvate oxidation, pyruvate => acetyl-CoA (M00307)
Cysteine biosynthesis, methionine => cysteine (M00609)
Phosphatidylethanolamine (PE) biosynthesis, PA => PS => PE (M00093)
Arginine biosynthesis, ornithine => arginine (M00844)
Siroheme biosynthesis, glutamyl-tRNA => siroheme (M00846)
dTDP-L-Rha biosynthesis, Glc-1P => dTDP-L-Rha (M00793)
Bacilysin biosynthesis, prephenate => bacilysin (M00787)
Lipoic acid biosynthesis, animals and bacteria, octanoyl-ACP => dihydrolipoyl-H => dihydrolipoyl-E2 (M00883)
Molybdenum cofactor biosynthesis, GTP => molybdenum cofactor (M00880)
Pyrimidine deoxyribonucleotide biosynthesis, UDP => dTTP (M00938)
Proline degradation, proline => glutamate (M00970)
Proline metabolism (M00972)
Heme biosynthesis, bacteria, glutamyl-tRNA => coproporphyrin III => heme (M00926)
UDP-GlcNAc biosynthesis, prokaryotes, Fru-6P => UDP-GlcNAc (M00909)
Pyridoxal phosphate biosynthesis, R5P + glyceraldehyde-3P + glutamine => pyridoxal-P (M00916)
Thiamine salvage pathway, HMP/HET => TMP (M00899)
Thiamine biosynthesis, prokaryotes, AIR (+ DXP/glycine) => TMP/TPP (M00895)
UDP-MurNAc biosynthesis, Fru-6P => UDP-MurNAc (M00995)
PreQ1 biosynthesis, GTP => 7-Aminomethyl-7-deazaguanine (M00988)
Methylcitrate cycle (M00982)
